Lactobacillus plantarum strain SRCM102022 (Tjmoutinho/Lactobacillus): Fructose and mannose metabolism
Organism: Lactiplantibacillus plantarum
9 reactions and 12 genes.
The model file names no subsystems; reactions are grouped by the subsystem or pathway that their identifiers have in BiGG, VMH, KEGG or MetaCyc, so a group may be only a fragment of its pathway.

1. D-sorbitol-6-phosphate:NAD 2-oxidoreductase (rxn03886_c), EC 1.1.1.140
   NAD + Sorbitol 6-phosphate ⇌ NADH + H+ + D-fructose-6-phosphate  (cytosol)
   Genes: (1590_._481_._peg_._3094 or 1590_._481_._peg_._3125) or (1590_._481_._peg_._3094 or 1590_._481_._peg_._3125)

2. ATP:6-deoxy-L-galactose 1-phosphotransferase (rxn02262_c), EC 2.7.1.52
   ATP + L-Fucose ⇌ ADP + H+ + L-Fucose 1-phosphate  (cytosol)
   Genes: 1590_._481_._peg_._1833

3. ATP:D-fructose 1-phosphotransferase (rxn00627_c), EC 2.7.1.3
   ATP + D-Fructose ⇌ ADP + H+ + D-fructose-1-phosphate  (cytosol)
   Genes: 1590_._481_._peg_._788

4. ATP:D-fructose-1-phosphate 6-phosphotransferase (rxn01492_c), EC 2.7.1.56
   ATP + D-fructose-1-phosphate ⇌ ADP + H+ + D-fructose-1,6-bisphosphate  (cytosol)
   Genes: 1590_._481_._peg_._1833 or 1590_._481_._peg_._2967

5. D-Fructose 1-phosphate D-glyceraldehyde-3-phosphate-lyase (rxn01870_c), EC 4.1.2.13
   D-fructose-1-phosphate ⇌ Glycerone-phosphate + D-Glyceraldehyde  (cytosol)
   Genes: 1590_._481_._peg_._294

6. L-Rhamnulose-1-phosphate lactaldehyde-lyase (rxn01621_c), EC 4.1.2.19
   L-Rhamnulose 1-phosphate ⇌ Glycerone-phosphate + L-Lactaldehyde  (cytosol)
   Genes: 1590_._481_._peg_._3064 or (1590_._481_._peg_._2286 or 1590_._481_._peg_._3027)

7. ATP:D-glyceraldehyde 3-phosphotransferase (rxn00780_c), EC 2.7.1.28
   ATP + D-Glyceraldehyde ⇌ ADP + H+ + Glyceraldehyde3-phosphate  (cytosol)
   Genes: 1590_._481_._peg_._2802

8. L-Rhamnose ketol-isomerase (rxn01761_c), EC 5.3.1.14
   L-Rhamnose ⇌ L-Rhamnulose  (cytosol)
   Genes: 1590_._481_._peg_._3065 or 1590_._481_._peg_._3065

9. ATP:L-rhamnulose 1-phosphotransferase (rxn02161_c), EC 2.7.1.5
   ATP + L-Rhamnulose ⇌ ADP + H+ + L-Rhamnulose 1-phosphate  (cytosol)
   Genes: 1590_._481_._peg_._3067

Genes: 1590_._481_._peg_._2802, 1590_._481_._peg_._1833, 1590_._481_._peg_._2967, 1590_._481_._peg_._3067, 1590_._481_._peg_._3094, 1590_._481_._peg_._3125, 1590_._481_._peg_._788, 1590_._481_._peg_._294, 1590_._481_._peg_._3065, 1590_._481_._peg_._3064, 1590_._481_._peg_._2286, 1590_._481_._peg_._3027